One subsystem of Lactobacillus oeni DSM 19972 (Tjmoutinho/Lactobacillus), a genome-scale metabolic model of Liquorilactobacillus oeni DSM 19972: 8 reactions and 12 genes.
The model file names no subsystems; reactions are grouped by the subsystem or pathway that their identifiers have in BiGG, VMH, KEGG or MetaCyc, so a group may be only a fragment of its pathway.

reaction | equation | compartment | EC | gene rule | PMID
(R)-Lactate:ferricytochrome-c 2-oxidoreductase | 2 Cytochrome c3+ + D-Lactate <=> Pyruvate + 2 H+ + 2 Cytochrome c2+ | cytosol | 1.1.2.4 | 1423777_._3_._peg_._1435 or 1423777_._3_._peg_._208 | -
(R)-Lactate:NAD+ oxidoreductase | NAD + D-Lactate <=> NADH + Pyruvate + H+ | cytosol | 1.1.1.28 | (1423777_._3_._peg_._1435 or 1423777_._3_._peg_._208) or (1423777_._3_._peg_._1435 or 1423777_._3_._peg_._208) | -
(S)-Lactate:ferricytochrome-c 2-oxidoreductase | 2 Cytochrome c3+ + L-Lactate <=> Pyruvate + 2 H+ + 2 Cytochrome c2+ | cytosol | 1.1.2.3 | 1423777_._3_._peg_._1171 or 1423777_._3_._peg_._248 or 1423777_._3_._peg_._547 | -
Acetyl-CoA:formate C-acetyltransferase | Acetyl-CoA + Formate <=> CoA + Pyruvate | cytosol | 2.3.1.54 | 1423777_._3_._peg_._1778 or 1423777_._3_._peg_._1777 | -
oxaloacetate carboxy-lyase (pyruvate-forming) | Oxaloacetate + H+ => CO2 + Pyruvate | cytosol | 1.1.1.38, 1.1.1.40, 4.1.1.112 | 1423777_._3_._peg_._1386 | -
(S)-lactaldehyde:NAD+ oxidoreductase | H2O + NAD + L-Lactaldehyde <=> NADH + 2 H+ + L-Lactate | cytosol | 1.2.1.-, 1.2.1.21, 1.2.1.22 | 1423777_._3_._peg_._1299 | -
(S)-malate:NAD+ oxidoreductase (decarboxylating) | NAD + L-Malate => NADH + CO2 + Pyruvate | cytosol | 1.1.1.38, 1.1.1.39 | 1423777_._3_._peg_._266 or 1423777_._3_._peg_._717 | -
(S)-Malate:NADP+ oxidoreductase(oxaloacetate-decarboxylating) | NADP + L-Malate => NADPH + CO2 + Pyruvate | cytosol | 1.1.1.40 | 1423777_._3_._peg_._793 | -

Genes: 1423777_._3_._peg_._1435, 1423777_._3_._peg_._208, 1423777_._3_._peg_._1386, 1423777_._3_._peg_._1171, 1423777_._3_._peg_._248, 1423777_._3_._peg_._547, 1423777_._3_._peg_._1299, 1423777_._3_._peg_._266, 1423777_._3_._peg_._717, 1423777_._3_._peg_._793, 1423777_._3_._peg_._1778, 1423777_._3_._peg_._1777

Subsystem: Pyruvate metabolism